AGORA2 Bacillus cereus VDM021: Plant polysaccharide degradation
Organism: Bacillus cereus VDM021
5 reactions and 3 genes.

reaction | equation | compartment | EC | gene rule | PMID
UDP-apiose:apigenin 7-O-beta-D-glucoside 2-O-beta-D-apiofuranosyltransferase | Apigenin 7-O-beta-D-glucoside + UDP-apiose <=> Apigenin 7-O-[beta-D-apiosyl-(1->2)-beta-D-glucoside] + H+ + UDP | cytosol | - | KOY_RS23225 | -
Beta-2-1 fructan degradation, extracellular | 2 H2O + Kestose (2 fru, 1 glc inulin-type fructo-oligosaccharide) => 2 D-Fructose + D-glucose | extracellular space | 3.2.1.65 | - | -
Beta-2-1 fructan degradation, extracellular | 4 H2O + Kestopentaose (4 fru, 1 glc inulin-type fructo-oligosaccharide) => 4 D-Fructose + D-glucose | extracellular space | 3.2.1.65 | - | -
Beta-2-1 fructan degradation, extracellular | 3 H2O + Kestotetraose (3 fru, 1 glc inulin-type fructo-oligosaccharide) => 3 D-Fructose + D-glucose | extracellular space | 3.2.1.65 | - | -
sucrose hydrolyzing enzyme | H2O + Sucrose => D-Fructose + D-glucose | cytosol | 3.2.1.26 | KOY_RS21280 or WP_016116111.1 | -